AGORA2 Escherichia coli KTE217: Glutathione metabolism
Organism: Escherichia coli KTE217
12 reactions and 22 genes.

reaction | equation | compartment | EC | gene rule | PMID
Alanyl Aminopeptidase (Cys-Gly) | L-cysteinylglycine + H2O => L-cysteine + Glycine | cytosol | 3.4.11.1, 3.4.11.2, 3.4.11.23, 3.4.13.-, 3.4.13.18 | (A179_RS18630 or WP_001524021.1) or A179_RS20150 or A179_RS07140 or A179_RS14245 or A179_RS17565 or A179_RS14960 or A179_RS06325 or (A179_RS14960 or A179_RS19840) | -
Gamma-Glutamylcysteine Synthetase | ATP + L-cysteine + L-glutamate => ADP + gamma-L-Glutamyl-L-cysteine + H+ + phosphate | cytosol | 6.3.2.2 | WP_001130670.1 or A179_RS05730 or WP_000611804.1 | -
Glutathione Synthetase | ATP + gamma-L-Glutamyl-L-cysteine + Glycine => ADP + Reduced glutathione + H+ + phosphate | cytosol | 6.3.2.3 | A179_RS04340 or WP_000593260.1 | -
Glutathione: 15-HPETE oxidoreductase | 15(S)-HPETE(1-) + 2 Reduced glutathione <=> Oxidized glutathione + H2O + (15S)-15-Hydroxy-5,8,11-cis-13-trans-eicosatetraenoate | cytosol | - | WP_001154187.1 or A179_RS10835 | -
glutathione disulfide reductase | 2 Reduced glutathione + NADP+ <=> Oxidized glutathione + H+ + NADPH | cytosol | 1.8.1.7 | A179_RS01505 | -
Glutathione Peroxidase | 2 Reduced glutathione + Hydrogen peroxide => Oxidized glutathione + 2 H2O | cytosol | 1.11.1.9 | (A179_RS10835 or WP_001154187.1) or (A179_RS10835 or WP_001154187.1) | -
Glutathione:poly(4-glutamyl-cysteinyl)glycine 4-glutamylcysteinyltransferase | (gamma-Glutamylcysteine)n-glycine + Reduced glutathione <=> [Glu(-Cys)]n+1-Gly + Glycine | cytosol | - | WP_001525849.1 | -
5-Oxoproline Amidohydrolase (ATP-Hydrolysing) (Ir) | 5-oxoprolinate + ATP + 2 H2O => ADP + L-glutamate + H+ + phosphate | cytosol | 3.5.2.9 | A179_RS04385 or WP_000105562.1 | -
(5-Glutamyl)-peptide:amino-acid 5-glutamyltransferase | L-3-Cyanoalanine + L-glutamate + H+ <=> gamma-Glutamyl-beta-cyanoalanine + H2O | cytosol | 2.3.2.2 | A179_RS01785 | -
(5-Glutamyl)-peptide:amino-acid 5-glutamyltransferase | L-3-Cyanoalanine + L-glutamate + 2 H+ => gamma-Glutamyl-3-aminopropiononitrile + CO2 + H2O | cytosol | 2.3.2.2 | A179_RS01785 | -
Gamma-glutamyltransferase | L-cysteinylglycine + L-glutamate => Reduced glutathione + H2O | cytosol | 2.3.2.2 | A179_RS01785 | -
trypanothione:hydroperoxide oxidoreductase | N1,N8-Bis(glutathionyl)spermidine + Hydroperoxide <=> H2O + ROH + Trypanothione disulfide | cytosol | - | WP_001525309.1 | -